One subsystem of iCN718 strain model 509170.6, a genome-scale metabolic model of Acinetobacter baumannii strain 509170.6: 5 reactions and 8 genes.

1. Alanyl aminopeptidase (cys-gly), EC 3.4.11.1, 3.4.11.2, 3.4.11.23
   Cys Gly C5H10N2O3S + H2O → L-Cysteine + Glycine  (cytosol)
   Genes: ABAYE3540 or ABAYE1469 or ABAYE1209

2. Gamma-glutamylcysteine synthetase, EC 6.3.2.2
   ATP C10H12N5O13P3 + L-Cysteine + L-Glutamate ⇌ ADP C10H12N5O10P2 + Gamma-L-Glutamyl-L-cysteine + H+ + Phosphate  (cytosol)
   Genes: ABAYE0116

3. Glutathione synthetase, EC 6.3.2.3
   ATP C10H12N5O13P3 + Gamma-L-Glutamyl-L-cysteine + Glycine ⇌ ADP C10H12N5O10P2 + Reduced glutathione + H+ + Phosphate  (cytosol)
   Genes: ABAYE0147

4. Glutathione peridoxase, EC 1.11.1.9
   2 Reduced glutathione + Hydrogen peroxide ⇌ Oxidized glutathione + 2 H2O  (cytosol)
   Genes: ABAYE2184 or ABAYE3713

5. Glutathione hydralase (periplasmic), EC 3.4.19, 3.4.19.13
   Reduced glutathione + H2O → Cys Gly C5H10N2O3S + L-Glutamate  (cytosol)
   Genes: ABAYE2905

Subsystem: Glutathione metabolism